blankName (saracardoso/Metabolic_Models): Histidine metabolism
Organism: Homo sapiens
15 reactions and 45 genes.

1. MAR04658, EC 2.1.2.5
   5-formiminotetrahydrofolate + glutamate => H+ + N-formimino-L-glutamate + THF  (cytosol)
   Genes: FTCD
   Evidence: PMID 10773664, 13672973, 14697341, 15272307, 7050870, 9677387
   KEGG R02287; MetaNetX MNXR100281 Closed in the default model.

2. Formation of homocarnosine, EC 6.3.2.11
   4-aminobutyrate + ATP + histidine => AMP + H+ + homocarnosine + PPi  (cytosol)
   Genes: CARNS1
   Evidence: PMID 448355, 487087
   KEGG R01991; MetaNetX MNXR105344

3. Hydrolysis of homocarnosine, EC 3.4.13.18, 3.4.13.20
   H2O + homocarnosine => 4-aminobutyrate + histidine  (cytosol)
   Genes: CNDP2 or CNDP1
   Evidence: PMID 2334521, 4026801
   KEGG R01992; MetaNetX MNXR95133

4. MAR04428, EC 4.1.1.22, 4.1.1.28
   H+ + histidine => CO2 + histamine  (cytosol)
   Genes: DDC or HDC
   Evidence: PMID 11513473, 6778871
   KEGG R01167; MetaNetX MNXR100581

5. MAR04429, EC 2.1.1.8
   histamine + SAM => H+ + N-methylhistamine + SAH  (cytosol)
   Genes: HNMT
   Rhea 19302, 19301; KEGG R02155; MetaNetX MNXR104271

6. MAR04430, EC 1.4.3.4
   H2O + N-methylhistamine + O2 => H+ + H2O2 + methylimidazole-acetaldehyde + NH3  (cytosol)
   Genes: AOC1 or MAOB or AOC3 or AOC2 or MAOA
   KEGG R04674; MetaNetX MNXR101554, MNXR109037

7. MAR04431, EC 1.2.1.5
   H2O + methylimidazole-acetaldehyde + NAD+ => 2 H+ + methylimidazoleacetic acid + NADH  (cytosol)
   Genes: ALDH3B1 or ALDH3A1 or ALDH3B2 or ALDH1A3
   KEGG R04996; MetaNetX MNXR101326, MNXR109276

8. MAR08783, EC 1.4.3.6, 1.4.3.21, 1.4.3.22
   H2O + histamine + O2 => H+ + H2O2 + imidazole-4-acetaldehyde + NH3  (cytosol)
   Genes: AOC1 or AOC3 or AOC2
   KEGG R02150; MetaNetX MNXR95850

9. MAR08784, EC 1.2.1.3
   H2O + imidazole-4-acetaldehyde + NAD+ => 2 H+ + imidazole-4-acetate + NADH  (cytosol)
   Genes: ALDH3A2 or ALDH2 or ALDH1B1 or ALDH9A1 or ALDH7A1
   Rhea 31060, 31059; KEGG R04065; MetaNetX MNXR95745

10. MAR04437, EC 4.3.1.3
   histidine => H+ + NH3 + urocanate  (cytosol)
   Genes: HAL
   Evidence: PMID 9432011
   Rhea 21233, 21232; KEGG R01168; MetaNetX MNXR100639

11. MAR04712, EC 4.2.1.49
   H2O + urocanate => 4-imidazolone-5-propanoate  (cytosol)
   Genes: UROC1
   Evidence: PMID 14702039
   KEGG R02914; MetaNetX MNXR105150 Closed in the default model.

12. MAR04660, EC 3.5.2.7
   4-imidazolone-5-propanoate + H2O => H+ + N-formimino-L-glutamate  (cytosol)
   Genes: AMDHD1
   Evidence: PMID 13739526, 13914653
   KEGG R02288; MetaNetX MNXR100896 Closed in the default model.

13. Formation of Methyl-Histidine, EC 2.1.1.-
   histidine + SAM <=> H+ + SAH + 3-Methylhistidine  (cytosol)
   Evidence: PMID 21962087

14. MAR05338, EC 2.3.1.199
   acetyl-CoA + S-[2-carboxy-1-(1H-imidazol-4-yl)ethyl]-L-cysteine => CoA + H+ + N-acetyl-S-[2-carboxy-1-(1H-imidazol-4-yl)ethyl]-L-cysteine  (cytosol)
   Genes: ELOVL5 or ELOVL1 or ELOVL4 or ELOVL3 or ELOVL7 or ELOVL6 or ELOVL2
   Evidence: PMID 8898873, 11669511
   MetaNetX MNXR103988 Closed in the default model.

15. MAR05339, EC 3.5.1.-
   H2O + N-acetyl-S-[2-carboxy-1-(1H-imidazol-4-yl)ethyl]-L-cysteine => acetate + S-[2-carboxy-1-(1H-imidazol-4-yl)ethyl]-L-cysteine  (cytosol)
   Genes: SIRT2 or SIRT6 or ACER3 or SIRT1 or SIRT5 or OARD1 or ACY3 or MACROD1 or NAAA or SIRT3 or NTAQ1 or NTAN1 or MACROD2 or SIRT7
   Evidence: PMID 11669511, 8898873 Closed in the default model.

Genes: CARNS1, CNDP2, CNDP1, DDC, HDC, HNMT, AOC1, MAOB, AOC3, AOC2, MAOA, ALDH3B1, ALDH3A1, ALDH3B2, ALDH1A3, HAL, FTCD, AMDHD1, UROC1, ELOVL5, ELOVL1, ELOVL4, ELOVL3, ELOVL7, ELOVL6, ELOVL2, SIRT2, SIRT6, ACER3, SIRT1, SIRT5, OARD1, ACY3, MACROD1, NAAA, SIRT3, NTAQ1, NTAN1, MACROD2, SIRT7, ALDH3A2, ALDH2, ALDH1B1, ALDH9A1, ALDH7A1